One subsystem of EMBL GEMs Kytococcus sedentarius DSM 20547, a genome-scale metabolic model of Kytococcus sedentarius DSM 20547: 14 reactions and 16 genes.
The model file names no subsystems; reactions are grouped by the subsystem or pathway that their identifiers have in BiGG, VMH, KEGG or MetaCyc, so a group may be only a fragment of its pathway.

- ATP + Alpha-D-Ribose 5-phosphate <-> AMP + H+ + 5-Phospho-alpha-D-ribose 1-diphosphate in the cytosol. Phosphoribosylpyrophosphate synthetase (EC 2.7.6.1), encoded by WP_012801843.1.
- ATP + 5-Phospho-alpha-D-ribose 1-diphosphate -> Diphosphate + 1-(5-Phosphoribosyl)-ATP in the cytosol. ATP phosphoribosyltransferase (EC 2.4.2.17), encoded by WP_012802426.1.
- H2O + 1-(5-Phosphoribosyl)-ATP -> H+ + Diphosphate + 1-(5-Phosphoribosyl)-AMP in the cytosol. Phosphoribosyl-ATP pyrophosphatase (EC 3.6.1.31), encoded by WP_015778964.1.
- H2O + 1-(5-Phosphoribosyl)-AMP -> 1-(5-Phosphoribosyl)-5-[(5-phosphoribosylamino)methylideneamino]imidazole-4-carboxamide in the cytosol. Phosphoribosyl-AMP cyclohydrolase (EC 3.5.4.19), encoded by WP_015778964.1.
- 1-(5-Phosphoribosyl)-5-[(5-phosphoribosylamino)methylideneamino]imidazole-4-carboxamide <-> 5-[(5-phospho-1-deoxyribulos-1-ylamino)methylideneamino]-1-(5-phosphoribosyl)imidazole-4-carboxamide in the cytosol. 1-(5-phosphoribosyl)-5-[(5-phosphoribosylamino)methylideneamino)imidazole-4-carboxamide isomerase (EC 5.3.1.16), encoded by WP_015778962.1 or WP_081439775.1.
- L-Glutamine + 5-[(5-phospho-1-deoxyribulos-1-ylamino)methylideneamino]-1-(5-phosphoribosyl)imidazole-4-carboxamide -> 5-Amino-1-(5-Phospho-D-ribosyl)imidazole-4-carboxamide + D-erythro-1-(Imidazol-4-yl)glycerol 3-phosphate + L-Glutamate + H+ in the cytosol. Imidazole-glycerol-3-phosphate synthase (EC 4.1.3.-), encoded by WP_015778961.1 and WP_015778963.1.
- D-erythro-1-(Imidazol-4-yl)glycerol 3-phosphate -> H2O + 3-(Imidazol-4-yl)-2-oxopropyl phosphate in the cytosol. Imidazoleglycerol-phosphate dehydratase (EC 4.2.1.19), encoded by WP_015778960.1.
- L-Glutamate + 3-(Imidazol-4-yl)-2-oxopropyl phosphate -> 2-Oxoglutarate + L-Histidinol phosphate in the cytosol. Histidinol-phosphate transaminase (EC 2.6.1.9), encoded by WP_012801737.1 or WP_015778959.1.
- H2O + L-Histidinol phosphate -> L-Histidinol + Phosphate in the cytosol. Histidinol-phosphatase (EC 3.1.3.15), encoded by WP_015778960.1 or WP_015779419.1.
- H2O + L-Histidinol + 2 Nicotinamide adenine dinucleotide -> 3 H+ + L-Histidine + 2 Nicotinamide adenine dinucleotide - reduced in the cytosol. Histidinol dehydrogenase (EC 1.1.1.23), encoded by WP_015778958.1.
- L-Histidine -> Ammonium + Urocanate in the cytosol. Histidase r (EC 4.3.1.3), encoded by WP_012801911.1.
- H2O + Urocanate -> 4-Imidazolone-5-propanoate in the cytosol. Urocanase (EC 4.2.1.49), encoded by WP_012801920.1.
- H2O + 4-Imidazolone-5-propanoate -> H+ + N-Formimidoyl-L-glutamate in the cytosol. Imidazolonepropionase (EC 3.5.2.7), encoded by WP_012801935.1.
- H+ + H2O + N-Formimidoyl-L-glutamate -> L-Glutamate + Formamide in the cytosol. Formimidoylglutamase (EC 3.5.3.8), encoded by WP_012801812.1.

Genes: WP_012802426.1, WP_012801812.1, WP_012801911.1, WP_015778958.1, WP_015778960.1, WP_015779419.1, WP_012801737.1, WP_015778959.1, WP_015778961.1, WP_015778963.1, WP_012801935.1, WP_015778964.1, WP_015778962.1, WP_081439775.1, WP_012801843.1, WP_012801920.1

Subsystem: Histidine metabolism